One subsystem of importModel (LabFisUFV/lista-GEM), a genome-scale metabolic model of Yarrowia lipolytica CLIB122: 85 reactions and 52 genes.

1. 3',5'-cyclic-nucleotide phosphodiesterase, EC 3.1.4.53
   3',5'-cyclic dAMP + H2O → dAMP + H+  (cytoplasm)
   Genes: YALI0A08041g
   Note: Reaction included due to orthology with S. cerevisiae gene, added by getModelFromHomology

2. 3',5'-cyclic-nucleotide phosphodiesterase, EC 3.1.4.53
   3',5'-cyclic IMP + H2O → H+ + IMP  (cytoplasm)
   Genes: YALI0A08041g
   Note: Reaction included due to orthology with S. cerevisiae gene, added by getModelFromHomology

3. 5'-nucleotidase (IMP), EC 3.1.3.99
   H2O + IMP → inosine + phosphate  (cytoplasm)
   Genes: YALI0E11913g
   Note: Reaction included due to orthology and bidirectional BLAST with S. cerevisiae gene, added by getModelFromHomology

4. inosine phosphorylase, EC 2.4.2.1
   inosine + phosphate ⇌ alpha-D-ribose 1-phosphate + hypoxanthine  (cytoplasm)
   Genes: YALI0F30129g
   Note: Reaction included due to orthology and bidirectional BLAST with S. cerevisiae gene, added by getModelFromHomology

5. phosphopentomutase, EC 5.4.2.2, 5.4.2.7
   alpha-D-ribose 1-phosphate ⇌ ribose-5-phosphate  (cytoplasm)
   Genes: YALI0E02090g or YALI0E02244g
   Note: Reaction included due to orthology and bidirectional BLAST with S. cerevisiae gene, added by getModelFromHomology

6. phosphoribosylpyrophosphate synthetase, EC 2.7.6.1
   ATP + ribose-5-phosphate → AMP + H+ + PRPP  (cytoplasm)
   Genes: (YALI0E32351g and YALI0B00836g) or (YALI0F25047g and YALI0B13552g)
   Note: Reaction included due to orthology and bidirectional BLAST with S. cerevisiae gene, added by getModelFromHomology, manual curated grRules

7. adenine phosphoribosyltransferase, EC 2.4.2.7
   adenine + PRPP → AMP + diphosphate  (cytoplasm)
   Genes: YALI0D05797g
   Note: Reaction included due to orthology with S. cerevisiae gene, added by getModelFromHomology

8. guanine phosphoribosyltransferase, EC 2.4.2.8
   guanine + PRPP → diphosphate + GMP  (cytoplasm)
   Genes: YALI0E16753g
   Note: Reaction included due to orthology and bidirectional BLAST with S. cerevisiae gene, added by getModelFromHomology

9. guanylate kinase, EC 2.7.4.8
   ATP + GMP → ADP + GDP  (cytoplasm)
   Genes: YALI0C16434g
   Note: Reaction included due to orthology with S. cerevisiae gene, added by getModelFromHomology

10. guanylate kinase (GMP:dATP), EC 2.7.4.8
   dATP + GMP ⇌ dADP + GDP  (cytoplasm)
   Genes: YALI0C16434g
   Note: Reaction included due to orthology with S. cerevisiae gene, added by getModelFromHomology

11. nucleoside diphosphate kinase, EC 2.7.4.6
   ATP + dADP → ADP + dATP  (cytoplasm)
   Genes: YALI0F09229g
   Note: Reaction included due to orthology with S. cerevisiae gene, added by getModelFromHomology

12. hypoxanthine phosphoribosyltransferase (Hypoxanthine), EC 2.4.2.8
   hypoxanthine + PRPP → diphosphate + IMP  (cytoplasm)
   Genes: YALI0E16753g
   Note: Reaction included due to orthology and bidirectional BLAST with S. cerevisiae gene, added by getModelFromHomology

13. adenylosuccinate synthase, EC 6.3.4.4
   GTP + IMP + L-aspartate → adenylo-succinate + GDP + 2 H+ + phosphate  (cytoplasm)
   Genes: YALI0E28963g
   Note: Reaction included due to orthology and bidirectional BLAST with S. cerevisiae gene, added by getModelFromHomology

14. adenylosuccinate lyase, EC 4.3.2.2
   adenylo-succinate ⇌ AMP + fumarate  (cytoplasm)
   Genes: YALI0B17402g
   Note: Reaction included due to orthology and bidirectional BLAST with S. cerevisiae gene, added by getModelFromHomology

15. IMP dehydrogenase, EC 1.1.1.205
   H2O + IMP + NAD → H+ + NADH + xanthosine-5-phosphate  (cytoplasm)
   Genes: YALI0D21530g
   Note: Reaction included due to orthology and bidirectional BLAST with S. cerevisiae gene, added by getModelFromHomology

16. GMP synthase, EC 6.3.5.2
   ATP + H2O + L-glutamine + xanthosine-5-phosphate → AMP + diphosphate + GMP + 2 H+ + L-glutamate  (cytoplasm)
   Genes: YALI0B16104g
   Note: Reaction included due to orthology and bidirectional BLAST with S. cerevisiae gene, added by getModelFromHomology

17. inosine monophosphate cyclohydrolase, EC 2.1.2.3, 3.5.4.10
   phosphoribosyl-formamido-carboxamide ⇌ H2O + IMP  (cytoplasm)
   Genes: YALI0D24409g
   Note: Reaction included due to orthology and bidirectional BLAST with S. cerevisiae gene, added by getModelFromHomology

18. phosphoribosylpyrophosphate amidotransferase, EC 2.4.2.14
   H2O + L-glutamine + PRPP → 5-phosphoribosylamine + diphosphate + L-glutamate  (cytoplasm)
   Genes: YALI0B15304g
   Note: Reaction included due to orthology and bidirectional BLAST with S. cerevisiae gene, added by getModelFromHomology

19. phosphoribosylglycinamidine synthetase, EC 6.3.3.1, 6.3.4.13
   5-phosphoribosylamine + ATP + L-glycine → 5-phospho-ribosyl-glycineamide + ADP + H+ + phosphate  (cytoplasm)
   Genes: YALI0F21010g
   Note: Reaction included due to orthology and bidirectional BLAST with S. cerevisiae gene, added by getModelFromHomology

20. glycinamide ribotide transformylase, EC 2.1.2.2
   10-formyl-THF + 5-phospho-ribosyl-glycineamide → 5'-phosphoribosyl-N-formylglycineamide + H+ + THF  (cytoplasm)
   Genes: YALI0D03069g
   Note: Reaction included due to orthology and bidirectional BLAST with S. cerevisiae gene, added by getModelFromHomology

21. 5'-phosphoribosylformyl glycinamidine synthetase, EC 6.3.5.3
   5'-phosphoribosyl-N-formylglycineamide + ATP + H2O + L-glutamine → 5'-phosphoribosyl-N-formylglycineamidine + ADP + H+ + L-glutamate + phosphate  (cytoplasm)
   Genes: YALI0F30019g
   Note: Reaction included due to orthology and bidirectional BLAST with S. cerevisiae gene, added by getModelFromHomology

22. phopshoribosylaminoimidazole synthetase, EC 6.3.3.1, 6.3.4.13
   5'-phosphoribosyl-N-formylglycineamidine + ATP → 5'-phosphoribosyl-5-aminoimidazole + ADP + 2 H+ + phosphate  (cytoplasm)
   Genes: YALI0F21010g
   Note: Reaction included due to orthology and bidirectional BLAST with S. cerevisiae gene, added by getModelFromHomology

23. phosphoribosylaminoimidazole-carboxylase, EC 4.1.1.21
   5'-phosphoribosyl-5-aminoimidazole + ATP + CO2 + H2O → ADP + H+ + phosphate + phosphoribosyl-carboxy-aminoimidazole  (cytoplasm)
   Genes: YALI0B23188g
   Note: Reaction included due to orthology and bidirectional BLAST with S. cerevisiae gene, added by getModelFromHomology

24. phosphoribosyl amino imidazolesuccinocarbozamide synthetase, EC 6.3.2.6
   ATP + L-aspartate + phosphoribosyl-carboxy-aminoimidazole → 5'-phosphoribosyl-4-(N-succinocarboxamide)-5-aminoimidazole + ADP + H+ + phosphate  (cytoplasm)
   Genes: YALI0E33033g
   Note: Reaction included due to orthology and bidirectional BLAST with S. cerevisiae gene, added by getModelFromHomology

25. adenylosuccinate lyase (AICAR), EC 4.3.2.2
   5'-phosphoribosyl-4-(N-succinocarboxamide)-5-aminoimidazole → AICAR + fumarate  (cytoplasm)
   Genes: YALI0B17402g
   Note: Reaction included due to orthology and bidirectional BLAST with S. cerevisiae gene, added by getModelFromHomology

26. phosphoribosylaminoimidazolecarboxamide formyltransferase, EC 2.1.2.3, 3.5.4.10
   10-formyl-THF + AICAR ⇌ phosphoribosyl-formamido-carboxamide + THF  (cytoplasm)
   Genes: YALI0D24409g
   Note: Reaction included due to orthology and bidirectional BLAST with S. cerevisiae gene, added by getModelFromHomology

27. glycinamide ribonucleotide transformylase, EC 2.1.2.-
   5-phospho-ribosyl-glycineamide + ATP + formate → 5'-phosphoribosyl-N-formylglycineamide + ADP + phosphate  (cytoplasm)
   Genes: YALI0B23188g
   Note: Reaction curated by previous model reconstruction (iNL895, iYL619_PCP, etc.)

28. guanosine phosphorylase, EC 2.4.2.1
   guanosine + phosphate ⇌ alpha-D-ribose 1-phosphate + guanine  (cytoplasm)
   Genes: YALI0F30129g
   Note: Reaction included due to orthology and bidirectional BLAST with S. cerevisiae gene, added by getModelFromHomology

29. guanine deaminase, EC 3.5.4.3
   guanine + H+ + H2O → 9H-xanthine + ammonium  (cytoplasm)
   Genes: YALI0E25740g
   Note: Reaction included due to orthology and bidirectional BLAST with S. cerevisiae gene, added by getModelFromHomology

30. xanthine dehydrogenase, EC 1.17.1.4
   9H-xanthine + H2O + NAD → H+ + NADH + urate  (cytoplasm)
   Genes: YALI0A06974g
   Note: Manual curation from iYali4

31. urate oxidase, EC 1.7.3.3
   H2O + oxygen + urate → hydrogen peroxide + 5-hydroxyisourate  (cytoplasm)
   Genes: YALI0F09251g
   Note: Manual curation from iYali4

32. hydroxyisourate hydrolase, EC 3.5.2.17
   H2O + 5-hydroxyisourate → OHCU  (cytoplasm)
   Genes: YALI0F22605g
   Note: Manual curation from iYali4

33. OHCU decarboxylase, EC 4.1.1.97
   OHCU ⇌ allantoin + CO2  (cytoplasm)
   Genes: YALI0A01111g
   Note: Manual curation from iYali4

34. allantoinase, reaction, EC 3.5.2.5
   allantoin + H2O ⇌ allantoate + H+  (cytoplasm)
   Genes: YALI0F23243g
   Note: Reaction included due to orthology and bidirectional BLAST with S. cerevisiae gene, added by getModelFromHomology

35. allantoate amidinohydrolase, EC 3.5.3.4
   allantoate + H2O ⇌ urea + ureidoglycolic acid  (cytoplasm)
   Genes: YALI0D18337g
   Note: Reaction included due to orthology and bidirectional BLAST with S. cerevisiae gene, added by getModelFromHomology

36. ureidoglycolate hydrolase, EC 4.3.2.3
   2 H+ + H2O + ureidoglycolic acid → 2 ammonium + CO2 + glyoxylate  (cytoplasm)
   Genes: YALI0F06710g
   Note: Reaction included due to orthology with S. cerevisiae gene, added by getModelFromHomology

37. 3',5'-cyclic-nucleotide phosphodiesterase, EC 3.1.4.53
   3',5'-cyclic CMP + H2O → CMP + H+  (cytoplasm)
   Genes: YALI0A08041g
   Note: Reaction included due to orthology with S. cerevisiae gene, added by getModelFromHomology

38. adenosine kinase, EC 2.7.1.20
   adenosine + ATP → ADP + AMP + H+  (cytoplasm)
   Genes: YALI0F23463g
   Note: Reaction included due to orthology and bidirectional BLAST with S. cerevisiae gene, added by getModelFromHomology

39. adenosine monophosphate deaminase, EC 3.5.4.6
   AMP + H+ + H2O → ammonium + IMP  (cytoplasm)
   Genes: YALI0E11495g
   Note: Reaction included due to orthology and bidirectional BLAST with S. cerevisiae gene, added by getModelFromHomology

40. adenylate cyclase, EC 4.6.1.1
   ATP → 3',5'-cyclic AMP + diphosphate  (cytoplasm)
   Genes: YALI0B18759g
   Note: Reaction included due to orthology with S. cerevisiae gene, added by getModelFromHomology

41. 3',5'-cyclic-nucleotide phosphodiesterase, EC 3.1.4.17, 3.1.4.53
   3',5'-cyclic AMP + H2O → AMP + H+  (cytoplasm)
   Genes: YALI0A08041g or YALI0E32527g
   Note: Reaction included due to orthology with S. cerevisiae gene, added by getModelFromHomology

42. adenylate kinase, EC 2.7.4.3
   AMP + ATP → 2 ADP  (cytoplasm)
   Genes: YALI0B00704g
   Note: Reaction included due to bidirectional BLAST with S. cerevisiae gene, added by getModelFromHomology

43. adenylate kinase, EC 2.7.4.10
   AMP + ATP → 2 ADP  (mitochondrion)
   Genes: YALI0F26521g
   Note: Reaction included due to orthology and bidirectional BLAST with S. cerevisiae gene, added by getModelFromHomology

44. adenylate kinase (GTP), EC 2.7.4.10
   AMP + GTP ⇌ ADP + GDP  (mitochondrion)
   Genes: YALI0F26521g
   Note: Reaction included due to orthology and bidirectional BLAST with S. cerevisiae gene, added by getModelFromHomology

45. ATP adenylyltransferase, EC 2.7.7.5, 2.7.7.53
   ADP + ATP + H+ → P(1),P(4)-bis(5'-adenosyl) tetraphosphate + phosphate  (cytoplasm)
   Genes: YALI0F30349g
   Note: Reaction included due to orthology with S. cerevisiae gene, added by getModelFromHomology

46. Ap4A hydrolase, EC 3.6.1.29
   H2O + P(1),P(4)-bis(5'-adenosyl) tetraphosphate ⇌ 2 ADP + 2 H+  (cytoplasm)
   Genes: YALI0E32736g
   Note: Reaction curated in iYali4.0

47. ATPase, cytosolic, EC 3.6.1.5, 3.6.3.6
   ATP [cytoplasm] + H2O [cytoplasm] → ADP [cytoplasm] + H+ [extracellular] + phosphate [cytoplasm]
   Genes: YALI0B22066g
   Note: Reaction included due to orthology and bidirectional BLAST with S. cerevisiae gene, added by getModelFromHomology, manual curated grRules

48. nucleoside diphosphatase, EC 3.6.1.5
   ADP + H2O → AMP + H+ + phosphate  (cytoplasm)
   Genes: YALI0C19712g
   Note: Reaction included due to orthology and bidirectional BLAST with S. cerevisiae gene, added by getModelFromHomology

49. nucleoside diphosphatase, EC 3.6.1.5
   GDP + H2O → GMP + H+ + phosphate  (cytoplasm)
   Genes: YALI0C19712g
   Note: Reaction included due to orthology and bidirectional BLAST with S. cerevisiae gene, added by getModelFromHomology

50. nucleoside diphosphatase, EC 3.6.1.5
   H2O + UDP → H+ + phosphate + UMP  (cytoplasm)
   Genes: YALI0C19712g
   Note: Reaction included due to orthology and bidirectional BLAST with S. cerevisiae gene, added by getModelFromHomology

51. nucleoside diphosphate kinase, EC 2.7.4.6
   ATP + dTDP → ADP + dTTP  (cytoplasm)
   Genes: YALI0F09229g
   Note: Reaction included due to orthology with S. cerevisiae gene, added by getModelFromHomology

52. nucleoside diphosphate kinase, EC 2.7.4.6
   ATP + GDP → ADP + GTP  (cytoplasm)
   Genes: YALI0F09229g
   Note: Reaction included due to orthology with S. cerevisiae gene, added by getModelFromHomology

53. nucleoside diphosphate kinase, EC 2.7.4.6
   ATP + dIDP ⇌ ADP + dITP  (cytoplasm)
   Genes: YALI0F09229g
   Note: Reaction included due to orthology with S. cerevisiae gene, added by getModelFromHomology

54. 2'-Deoxyinosine-5'-triphosphate pyrophosphohydrolase, EC 3.6.1.19
   dITP + H2O → diphosphate + H+ + 2'-deoxyinosine-5-phosphate  (cytoplasm)
   Genes: YALI0B22924g
   Note: Reaction included from KEGG

55. nucleoside diphosphate kinase, EC 2.7.4.6
   ATP + dUDP ⇌ ADP + dUTP  (cytoplasm)
   Genes: YALI0F09229g
   Note: Reaction included due to orthology with S. cerevisiae gene, added by getModelFromHomology

56. nucleoside triphosphatase, EC 3.6.1.5
   GTP + H2O → GDP + H+ + phosphate  (cytoplasm)
   Genes: YALI0C19712g
   Note: Reaction included due to orthology and bidirectional BLAST with S. cerevisiae gene, added by getModelFromHomology

57. nucleoside-diphosphate kinase (ATP:UDP), EC 2.7.4.6
   ATP + UDP → ADP + UTP  (cytoplasm)
   Genes: YALI0F09229g
   Note: Reaction included due to orthology with S. cerevisiae gene, added by getModelFromHomology

58. nucleoside triphosphatase, EC 3.6.1.5
   H2O + UTP → H+ + phosphate + UDP  (cytoplasm)
   Genes: YALI0C19712g
   Note: Reaction included due to orthology and bidirectional BLAST with S. cerevisiae gene, added by getModelFromHomology

59. phosphoglucomutase, EC 5.4.2.2
   D-glucose 6-phosphate ⇌ D-glucose 1-phosphate  (cytoplasm)
   Genes: YALI0E02090g
   Note: Reaction included due to orthology and bidirectional BLAST with S. cerevisiae gene, added by getModelFromHomology

60. purine-nucleoside phosphorylase, EC 2.4.2.1, 2.4.2.28, 3.2.2.3
   nicotinamide ribose + phosphate → alpha-D-ribose 1-phosphate + H+ + nicotinamide  (cytoplasm)
   Genes: YALI0F03597g and YALI0B13420g and YALI0F30129g
   Note: Reaction included due to orthology and bidirectional BLAST with S. cerevisiae gene, added by getModelFromHomology

61. guanosine phosphorylase, EC 2.4.2.1
   guanosine + phosphate ⇌ alpha-D-ribose 1-phosphate + guanine  (mitochondrion)
   Genes: YALI0F30129g
   Note: Reaction included due to orthology and bidirectional BLAST with S. cerevisiae gene, added by getModelFromHomology

62. pyruvate kinase, EC 2.7.1.40
   ADP + H+ + phosphoenolpyruvate → ATP + pyruvate  (cytoplasm)
   Genes: YALI0F09185g
   Note: Reaction included due to orthology and bidirectional BLAST with S. cerevisiae gene, added by getModelFromHomology

63. ribonucleotide reductase, EC 1.17.4.1
   ADP + TRX1 → dADP + H2O + TRX1 disulphide  (cytoplasm)
   Genes: YALI0B03630g or YALI0D03333g or YALI0F31735g

64. ribonucleotide reductase, EC 1.17.4.1
   ADP + TRX1 → dADP + H2O + TRX1 disulphide  (nucleus)
   Genes: YALI0B03630g or YALI0D03333g or YALI0F31735g

65. ribonucleotide reductase, EC 1.17.4.1
   CDP + TRX1 → dCDP + H2O + TRX1 disulphide  (nucleus)
   Genes: YALI0B03630g or YALI0D03333g or YALI0F31735g

66. ribonucleotide reductase, EC 1.17.4.1
   GDP + TRX1 → dGDP + H2O + TRX1 disulphide  (cytoplasm)
   Genes: YALI0B03630g or YALI0D03333g or YALI0F31735g

67. deoxyguanylate kinase (dGMP:ATP), EC 2.7.4.8
   ATP + dGMP ⇌ ADP + dGDP  (cytoplasm)
   Genes: YALI0C16434g
   Note: Reaction included due to orthology with S. cerevisiae gene, added by getModelFromHomology

68. nucleoside diphosphate kinase, EC 2.7.4.6
   ATP + dGDP → ADP + dGTP  (cytoplasm)
   Genes: YALI0F09229g
   Note: Reaction included due to orthology with S. cerevisiae gene, added by getModelFromHomology

69. 2'-Deoxyguanosine 5'-triphosphate diphosphohydrolase, EC 3.6.1.19
   dGTP + H2O → dGMP + diphosphate + H+  (cytoplasm)
   Genes: YALI0B22924g
   Note: Reaction included from KEGG

70. ribonucleotide reductase, EC 1.17.4.1
   GDP + TRX1 → dGDP + H2O + TRX1 disulphide  (nucleus)
   Genes: YALI0B03630g or YALI0D03333g or YALI0F31735g

71. sulfate adenylyltransferase, EC 2.7.7.4
   ATP + H+ + sulphate → 5'-adenylyl sulfate + diphosphate  (cytoplasm)
   Genes: YALI0B08184g
   Note: Reaction included due to orthology and bidirectional BLAST with S. cerevisiae gene, added by getModelFromHomology

72. adenylyl-sulfate kinase, EC 2.7.1.25
   5'-adenylyl sulfate + ATP → 3'-phospho-5'-adenylyl sulfate + ADP + H+  (cytoplasm)
   Genes: YALI0E00418g
   Note: Reaction included due to orthology with S. cerevisiae gene, added by getModelFromHomology

73. ADP-ribose ribophosphohydrolase, EC 3.6.1.13
   H2O + ADP-ribose → AMP + 2 H+ + ribose-5-phosphate  (cytoplasm)
   Genes: YALI0F26125g
   Note: Reaction curated by previous model reconstruction (iNL895, iYL619_PCP, etc.)

74. GTP diphosphohydrolase (diphosphate-forming);, EC 3.6.1.19
   GTP + H2O → diphosphate + GMP + H+  (cytoplasm)
   Genes: YALI0B22924g
   Note: Reaction included from KEGG

75. GTP diphosphate-lyase (cyclizing; 3',5'-cyclic-GMP-forming), EC 4.6.1.1
   GTP + H2O → 3',5'-cyclic GMP + diphosphate + H+  (cytoplasm)
   Genes: YALI0B18759g
   Note: Reaction included from KEGG

76. 3',5'-cyclic-nucleotide phosphodiesterase, EC 3.1.4.53
   3',5'-cyclic GMP + H2O → GMP + H+  (cytoplasm)
   Genes: YALI0A08041g
   Note: Reaction included due to orthology with S. cerevisiae gene, added by getModelFromHomology

77. nucleoside diphosphatase, EC 3.6.1.5
   CDP + H2O → CMP + H+ + phosphate  (cytoplasm)
   Genes: YALI0C19712g
   Note: Reaction included due to orthology and bidirectional BLAST with S. cerevisiae gene, added by getModelFromHomology

78. nucleoside diphosphatase, EC 3.6.1.5
   H2O + IDP → H+ + IMP + phosphate  (cytoplasm)
   Genes: YALI0C19712g
   Note: Reaction included due to orthology and bidirectional BLAST with S. cerevisiae gene, added by getModelFromHomology

79. nucleoside diphosphate kinase, EC 2.7.4.6
   ATP + CDP → ADP + CTP  (cytoplasm)
   Genes: YALI0F09229g
   Note: Reaction included due to orthology with S. cerevisiae gene, added by getModelFromHomology

80. nucleoside triphosphatase, EC 3.6.1.5
   CTP + H2O → CDP + H+ + phosphate  (cytoplasm)
   Genes: YALI0C19712g
   Note: Reaction included due to orthology and bidirectional BLAST with S. cerevisiae gene, added by getModelFromHomology

81. ribonucleotide reductase, EC 1.17.4.1
   CDP + TRX1 → dCDP + H2O + TRX1 disulphide  (cytoplasm)
   Genes: YALI0B03630g or YALI0D03333g or YALI0F31735g

82. nucleoside diphosphate kinase, EC 2.7.4.6
   ATP + dCDP → ADP + dCTP  (cytoplasm)
   Genes: YALI0F09229g
   Note: Reaction included due to orthology with S. cerevisiae gene, added by getModelFromHomology

83. nucleoside diphosphate kinase, EC 2.7.4.6
   ATP + IDP → ADP + ITP  (cytoplasm)
   Genes: YALI0F09229g
   Note: Reaction included due to orthology with S. cerevisiae gene, added by getModelFromHomology

84. nucleoside triphosphatase, EC 3.6.1.5
   H2O + ITP → H+ + IDP + phosphate  (cytoplasm)
   Genes: YALI0C19712g
   Note: Reaction included due to orthology and bidirectional BLAST with S. cerevisiae gene, added by getModelFromHomology

85. Inosine 5'-triphosphate pyrophosphohydrolase, EC 3.6.1.19
   H2O + ITP → diphosphate + H+ + IMP  (cytoplasm)
   Genes: YALI0B22924g
   Note: Reaction included from KEGG

Subsystem: Purine metabolism